Pathway: Nonribosomal peptide structures - Salmonella enterica subsp. enterica serovar Paratyphi A ATCC9150
KEGG pathway spt01054
Organism: Salmonella enterica subsp. enterica serovar Paratyphi A ATCC9150 (Prokaryotes > Bacteria > Enterobacteria > Salmonella)
Projected from a reference pathway through KEGG orthologs, so not all of it need apply to this organism.
Class: Metabolism > Metabolism of terpenoids and polyketides

## Genes
  SPA4330: probable aspartate racemase [K01779; EC 5.1.1.13]
